Cardiolipin Biosynthesis CL(22:5(7Z,10Z,13Z,16Z,19Z)/18:0/22:5(7Z,10Z,13Z,16Z,19Z)/16:1(9Z)) (SMP0080262, PW081278)

Organism: Bos taurus
Category: Metabolic

Description:
Cardiolipin (CL) is an important component of the inner mitochondrial membrane where it constitutes about 20% of the total lipid composition. It is essential for the optimal function of numerous enzymes that are involved in mitochondrial energy metabolism. (Wikipedia) Cardiolipin biosynthesis occurs mainly in the mitochondria, but there also exists an alternative synthesis route for CDP-diacylglycerol that takes place in the endoplasmic reticulum. This second route may supplement this pathway. All membrane-localized enzymes are coloured dark green in the image. First, dihydroxyacetone phosphate (or glycerone phosphate) from glycolysis is used by the cytosolic enzyme glycerol-3-phosphate dehydrogenase [NAD(+)] to synthesize sn-glycerol 3-phosphate. Second, the mitochondrial outer membrane enzyme glycerol-3-phosphate acyltransferase esterifies an acyl-group to the sn-1 position of sn-glycerol 3-phosphate to form 1-acyl-sn-glycerol 3-phosphate (lysophosphatidic acid or LPA). Third, the enzyme 1-acyl-sn-glycerol-3-phosphate acyltransferase converts LPA into phosphatidic acid (PA or 1,2-diacyl-sn-glycerol 3-phosphate) by esterifying an acyl-group to the sn-2 position of the glycerol backbone. PA is then transferred to the inner mitochondrial membrane to continue cardiolipin synthesis. Fourth, magnesium-dependent phosphatidate cytidylyltransferase catalyzes the conversion of PA into CDP-diacylglycerol. Fifth, CDP-diacylglycerol--glycerol-3-phosphate 3-phosphatidyltransferase synthesizes phosphatidylglycerophosphate (PGP). Sixth, phosphatidylglycerophosphatase and protein-tyrosine phosphatase dephosphorylates PGP to form phosphatidylglycerol (PG). Last, cardiolipin synthase catalyzes the synthesis of cardiolipin by transferring a phosphatidyl group from a second CDP-diacylglycerol to PG. It requires a divalent metal cation cofactor.

Reactions:
1. NADH + Dihydroxyacetone phosphate + Hydrogen Ion => NAD + Glycerol 3-phosphate; catalyst: Glycerol-3-phosphate dehydrogenase [NAD(+)], cytoplasmic (GPD1)
2. Clupanodonoyl-CoA + Glycerol 3-phosphate => Coenzyme A + LPA(22:5(7Z,10Z,13Z,16Z,19Z)/0:0); catalyst: Dihydroxyacetone phosphate acyltransferase (GNPAT)
3. Stearoyl-CoA + LPA(22:5(7Z,10Z,13Z,16Z,19Z)/0:0) => Coenzyme A + PA(22:5(7Z,10Z,13Z,16Z,19Z)/18:0); catalyst: 1-acyl-sn-glycerol-3-phosphate acyltransferase delta (AGPAT4)
4. Transport: PA(22:5(7Z,10Z,13Z,16Z,19Z)/18:0) [Mitochondrial Outer Membrane] => PA(22:5(7Z,10Z,13Z,16Z,19Z)/18:0) [Mitochondrial Inner Membrane]
5. Cytidine triphosphate + PA(22:5(7Z,10Z,13Z,16Z,19Z)/18:0) => CDP-DG(22:5(7Z,10Z,13Z,16Z,19Z)/18:0) + Pyrophosphate; catalyst: Phosphatidate cytidylyltransferase 2 (CDS2); EC 2.7.7.41
6. CDP-DG(22:5(7Z,10Z,13Z,16Z,19Z)/18:0) + Glycerol 3-phosphate => PGP(22:5(7Z,10Z,13Z,16Z,19Z)/18:0) + Cytidine monophosphate; catalyst: CDP-diacylglycerol--glycerol-3-phosphate 3-phosphatidyltransferase, mitochondrial (PGS1); EC 2.7.8.5
7. PGP(22:5(7Z,10Z,13Z,16Z,19Z)/18:0) + Water => PG(22:5(7Z,10Z,13Z,16Z,19Z)/18:0) + Phosphate; catalyst: Protein tyrosine phosphatase, mitochondrial 1 (PTPMT1)
8. PG(22:5(7Z,10Z,13Z,16Z,19Z)/18:0) + CDP-DG(22:5(7Z,10Z,13Z,16Z,19Z)/16:1(9Z)) => Cytidine monophosphate + CL(22:5(7Z,10Z,13Z,16Z,19Z)/18:0/22:5(7Z,10Z,13Z,16Z,19Z)/16:1(9Z)); catalyst: CRLS1 protein (CRLS1)

Linked pathways:
Glycolysis via Dihydroxyacetone phosphate

Proteins:
Glycerol-3-phosphate dehydrogenase [NAD(+)], cytoplasmic (GPD1, Q5EA88); Phosphatidate cytidylyltransferase 2 (CDS2, A0JNC1); Dihydroxyacetone phosphate acyltransferase (GNPAT, A4IF87); CDP-diacylglycerol--glycerol-3-phosphate 3-phosphatidyltransferase, mitochondrial (PGS1, Q2KJ28); CRLS1 protein (CRLS1, A5PJS7); Protein tyrosine phosphatase, mitochondrial 1 (PTPMT1, Q2NKZ7); 1-acyl-sn-glycerol-3-phosphate acyltransferase delta (AGPAT4, Q5E9R2)

Metabolites:
CDP-DG(22:5(7Z,10Z,13Z,16Z,19Z)/16:1(9Z)); CDP-DG(22:5(7Z,10Z,13Z,16Z,19Z)/18:0); CL(22:5(7Z,10Z,13Z,16Z,19Z)/18:0/22:5(7Z,10Z,13Z,16Z,19Z)/16:1(9Z)); Clupanodonoyl-CoA; Coenzyme A; Cytidine monophosphate; Cytidine triphosphate; Dihydroxyacetone phosphate; Glycerol 3-phosphate; Hydrogen Ion; LPA(22:5(7Z,10Z,13Z,16Z,19Z)/0:0); NAD; NADH; PA(22:5(7Z,10Z,13Z,16Z,19Z)/18:0); PG(22:5(7Z,10Z,13Z,16Z,19Z)/18:0); PGP(22:5(7Z,10Z,13Z,16Z,19Z)/18:0); Phosphate; Pyrophosphate; Stearoyl-CoA; Water